Model Exported from COBRA Toolbox (emilpaulitz/PCM): terpenoid backbone biosynthesis, MEP/DOXP pathway
Organism: an organism or community that the file does not name
9 reactions and 5 genes.

- [PR0101] Isopentenyl_diphosphate + Dimethylallyl_diphosphate -> Diphosphate, Pyrophosphate + Geranyl_diphosphate in the chloroplast. dimethylallyltranstransferase_d0 (EC 2.5.1.1), no gene assigned. KEGG R01658.
- Diphosphate, Pyrophosphate + 4-Cytidine_5-diphospho-2-C-methyl-D-erythritol -> H+, proton + 2-C-Methyl-D-erythritol_4-phosphate + Cytidine triphosphate in the chloroplast. 2-C-methyl-D-erythritol_4-phosphate_cytidylyltransferase (reversible) (EC 2.7.7.60), encoded by ATAre_6_2G11400. KEGG R05633.
- Nicotinamide adenine dinucleotide phosphate - reduced + H+, proton + 1-Deoxy-D-xylulose_5-phosphate -> Nicotinamide adenine dinucleotide phosphate + 2-C-Methyl-D-erythritol_4-phosphate in the chloroplast. 1-deoxy-D-xylulose-5-phosphate_isomeroreductase (reversible) (EC 1.1.1.267), encoded by ATAre_6_5G60790. KEGG R05688.
- Nicotinamide adenine dinucleotide phosphate + 2-C-Methyl-D-erythritol_4-phosphate -> Nicotinamide adenine dinucleotide phosphate - reduced + H+, proton + 1-Deoxy-D-xylulose_5-phosphate in the chloroplast. 1-deoxy-D-xylulose-5-phosphate_isomeroreductase (EC 1.1.1.267), encoded by ATAre_6_5G60790. KEGG R05688.
- Pyruvate + H+, proton + Glyceraldehyde 3-phosphate -> 1-Deoxy-D-xylulose_5-phosphate + CO2, carbon dioxide in the chloroplast. 1-deoxy-D-xylulose-5-phosphate_synthase (EC 2.2.1.7), encoded by ATAre_6_3G30640. KEGG R05636.
- Pyruvate + H+, proton + Glyceraldehyde 3-phosphate -> 1-Deoxy-D-xylulose_5-phosphate + CO2, carbon dioxide in the chloroplast. 1-deoxy-D-xylulose-5-phosphate_synthase (EC 2.2.1.7), encoded by ATAre_6_4G22930. KEGG R05636.
- H+, proton + 2 Reduced ferredoxin + 2-C-Methyl-D-erythritol 2 4-cyclodiphosphate -> H2O, water + 2 Oxidized ferredoxin + [PR0101] 1-Hydroxy-2-methyl-2-butenyl_4-diphosphate in the chloroplast. (E)-4-hydroxy-3-methylbut-2-enyl-diphosphate synthase (EC 1.17.7.1), no gene assigned. KEGG R08689.
- H+, proton + 2-C-Methyl-D-erythritol_4-phosphate + Cytidine triphosphate -> Diphosphate, Pyrophosphate + 4-Cytidine_5-diphospho-2-C-methyl-D-erythritol in the chloroplast. 2-C-methyl-D-erythritol 4-phosphate cytidylyltransferase (EC 2.7.7.60), encoded by ATAre_6_2G11400. KEGG R05633.
- Adenosine 5-triphosphate + 4-Cytidine_5-diphospho-2-C-methyl-D-erythritol -> Adenosine 5-diphosphate + H+, proton + 2-Phospho-4-cytidine_5-diphospho-2-C-methyl-D-erythritol in the chloroplast. CDP-ME_kinase (EC 2.7.1.148), encoded by ATAre_6_2G26050. KEGG R05634.